AGORA2 Bacteroides caccae CL03T12C61: Pentose and glucuronate interconversions
Organism: Bacteroides caccae CL03T12C61
26 reactions and 53 genes.

1. arabinose-5-phosphate isomerase, EC 5.3.1.13
   D-ribulose 5-phosphate(2-) <=> D-Arabinose 5-phosphate  (cytosol)
   Genes: HMPREF1061_RS03565 or (HMPREF1061_RS20750 or HMPREF1061_RS03280)

2. altronate hydrolase, EC 4.2.1.7
   D-Altronate => 2-Dehydro-3-deoxy-D-gluconate + Water  (cytosol)
   Genes: INE72_RS18600 [WP_005675619.1]

3. 2-dehydro-3-deoxygluconokinase, EC 2.7.1.178, 2.7.1.45
   2-Dehydro-3-deoxy-D-gluconate + ATP => 2-Dehydro-3-deoxy-D-gluconate 6-phosphate + ADP + proton  (cytosol)
   Genes: HMPREF1061_RS11195

4. 2-deoxy-D-gluconate 3-dehydrogenase
   2-Dehydro-3-deoxy-D-gluconate + Nicotinamide adenine dinucleotide <=> 2,5-Diketo-3-deoxy-D-gluconate + proton + Nicotinamide adenine dinucleotide - reduced  (cytosol)
   Genes: HMPREF1061_RS11640 or HMPREF1061_RS03285

5. L-arabinose isomerase, EC 5.3.1.4
   L-arabinose <=> L-Ribulose  (cytosol)
   Genes: (HMPREF1061_RS15645 or araA [WP_005677863.1]) or (HMPREF1061_RS15600 or INE72_RS14000 [WP_005677873.1])

6. 2-deoxy-D-gluconate 3-dehydrogenase
   2-Deoxy-D-gluconate + Nicotinamide adenine dinucleotide <=> 3-Dehydro-2-deoxy-D-gluconate + proton + Nicotinamide adenine dinucleotide - reduced  (cytosol)
   Genes: HMPREF1061_RS03285 or HMPREF1061_RS11640

7. D ribose aldose ketose isomerase
   D-ribose <=> D-ribulose  (cytosol)
   Genes: HMPREF1061_RS11340

8. GDP-L-gulose-epimerase
   GDP-L-gulose <=> GDP-L-galactose  (cytosol)
   Genes: HMPREF1061_RS02215 or HMPREF1061_RS11485 or HMPREF1061_RS13100

9. D-Gluconate:NAD+ 5-oxidoreductase
   D-gluconate + Nicotinamide adenine dinucleotide <=> 5-Dehydro-D-gluconate + proton + Nicotinamide adenine dinucleotide - reduced  (cytosol)
   Genes: INE72_RS05085 [WP_005676841.1]

10. D-Galactono-1,4-lactone hydroxyacylhydrolase
   gamma-D-Galactonolactone + Water <=> D-Galactonate + proton  (cytosol)
   Genes: pth [WP_032838006.1]

11. ATP:D-galacturonate 1-phosphotransferase
   ATP + D-Galacturonate <=> ADP + D-Galacturonate 1-phosphate  (cytosol)
   Genes: HMPREF1061_RS00250 or HMPREF1061_RS16425 or udk [WP_032838031.1]

12. glucuronate isomerase (D-glucuronate), EC 5.3.1.12
   D-glucuronate <=> D-Fructuronate  (cytosol)
   Genes: (uxaC [WP_005675894.1] or HMPREF1061_RS12555) or hisA [WP_005678106.1]

13. Mannonate oxidoreductase, EC 1.1.1.57
   D-Mannonate + Nicotinamide adenine dinucleotide <=> D-Fructuronate + proton + Nicotinamide adenine dinucleotide - reduced  (cytosol)
   Genes: HMPREF1061_RS10065

14. glucuronate isomerase (D-galacturonate), EC 5.3.1.12
   D-Galacturonate <=> D-Tagaturonate  (cytosol)
   Genes: (HMPREF1061_RS12555 or uxaC [WP_005675894.1]) or hisA [WP_005678106.1]

15. tagaturonate reductase, EC 1.1.1.58
   D-Altronate + Nicotinamide adenine dinucleotide <=> proton + Nicotinamide adenine dinucleotide - reduced + D-Tagaturonate  (cytosol)
   Genes: INE72_RS17145 [WP_005675892.1] or HMPREF1061_RS12545

16. lacaldehyde reductase (R-propane-1,2-diol forming), EC 1.1.1.77
   proton + (R)-lactaldehyde + Nicotinamide adenine dinucleotide - reduced <=> (R)-propane-1,2-diol + Nicotinamide adenine dinucleotide  (cytosol)
   Genes: fucO [WP_005679063.1] or HMPREF1061_RS05490

17. D-mannonate hydrolyase, EC 4.2.1.8
   D-Mannonate => 2-Dehydro-3-deoxy-D-gluconate + Water  (cytosol)
   Genes: HMPREF1061_RS10070 or uxuA [WP_005681423.1]

18. L-ribulose-5-phosphate 3-epimerase, EC 5.1.3.22, 5.-.-.-
   L-Ribulose 5-phosphate <=> L-Xylulose 5-phosphate  (cytosol)
   Genes: 997873.3.100_38.peg

19. L-ribulose-phosphate 4-epimerase, EC 5.1.3.4
   L-Ribulose 5-phosphate <=> D-xylulose 5-phosphate(2-)  (cytosol)
   Genes: (HMPREF1061_RS15640 or INE72_RS13960 [WP_005677864.1]) or (HMPREF1061_RS15435 or INE72_RS14165 [WP_005680652.1])

20. Rhamnulokinase, EC 2.7.1.5
   ATP + L-xylulose <=> ADP + proton + L-Xylulose 1-phosphate  (cytosol)
   Genes: rhaB [WP_005682181.1] or HMPREF1061_RS05470

21. UDP galactose:undecaprenyl-phosphate galactose phosphotransferase
   Undecaprenyl phosphate + UDP-D-galactose(2-) <=> alpha-D-Galactosyl-diphosphoundecaprenol + UMP  (cytosol)
   Genes: HMPREF1061_RS13130 or HMPREF1061_RS11315

22. UDP-N-acetyl-D-glucosaminuronate 4-epimerase
   UDP-N-acetyl-D-glucosaminouronate <=> UDP-N-acetyl-D-galactosaminuronic acid  (cytosol)
   Genes: HMPREF1061_RS02215 or HMPREF1061_RS11485 or HMPREF1061_RS13100

23. UDP-glucose 4,6-hydro-lyase (UDP-4-dehydro-6-deoxy-D-glucose-forming)
   UDPglucose <=> Water + UDP-4-dehydro-6-deoxy-D-glucose  (cytosol)
   Genes: uxuA [WP_005681423.1] or HMPREF1061_RS10070

24. UDPglucoseNAD+ oxidoreductase, EC 1.1.1.22
   Water + 2 Nicotinamide adenine dinucleotide + UDPglucose <=> 3 proton + 2 Nicotinamide adenine dinucleotide - reduced + UDP-D-glucuronate  (cytosol)
   Genes: INE72_RS16575 [WP_005680989.1] or (INE72_RS22730 [WP_032838547.1] or HMPREF1061_RS13095 or HMPREF1061_RS02220 or HMPREF1061_RS11530 or INE72_RS18235 [WP_005681209.1] or INE72_RS17165 [WP_005675886.1] or HMPREF1061_RS12525)

25. UDPglucuronate 4-epimerase
   UDP-D-glucuronate <=> UDPgalacturonate  (cytosol)
   Genes: HMPREF1061_RS08880 or mce [WP_002561104.1]

26. xylose isomerase, EC 5.3.1.5
   aldehydo-D-xylose <=> D-xylulose  (cytosol)
   Genes: (xylA [WP_005675918.1] or HMPREF1061_RS12655) or (HMPREF1061_RS02070 or INE72_RS22580 [WP_005678812.1])